Organism: Rattus norvegicus
Category: Metabolite Pathway / Metabolic

## Description
A triglyceride (TG, triacylglycerol, TAG, or triacylglyceride) is an ester derived from glycerol and three fatty acids. Triglycerides are the main constituents of body fat in humans and other animals, as well as vegetable fat. They are also present in the blood to enable the bidirectional transference of adipose fat and blood glucose from the liver, and are a major component of human skin oils (Wikipedia). De novo biosynthesis of triglycerides is also known as the phosphatidic acid pathway, and it is mainly associated with the liver and adipose tissue. All membrane-localized enzymes are coloured dark green in the image. First, dihydroxyacetone phosphate (or glycerone phosphate) from glycolysis is used by the cytosolic enzyme glycerol-3-phosphate dehydrogenase [NAD(+)] to synthesize sn-glycerol 3-phosphate. Second, the mitochondrial outer membrane enzyme glycerol-3-phosphate acyltransferase esterifies an acyl-group to the sn-1 position of sn-glycerol 3-phosphate to form 1-acyl-sn-glycerol 3-phosphate (lysophosphatidic acid or LPA). The next three steps are localized to the endoplasmic reticulum membrane. The enzyme 1-acyl-sn-glycerol-3-phosphate acyltransferase converts LPA into phosphatidic acid (1,2-diacyl-sn-glycerol 3-phosphate) by esterifying an acyl-group to the sn-2 position of the glycerol backbone. Next, magnesium-dependent phosphatidate phosphatase catalyzes the conversion of phosphatidic acid into diacylglycerol. Last, the enzyme diacylglycerol O-acyltransferase synthesizes triacylglycerol from diacylglycerol and a fatty acyl-CoA.

## Proteins
Glycerol-3-phosphate dehydrogenase [NAD(+)] (Gpd1l, D3ZAP9); Glycerol-3-phosphate acyltransferase 2, mitochondrial (Gpat2, D3ZI76); 1-acylglycerol-3-phosphate O-acyltransferase 1; Lipin 2; Diacylglycerol O-acyltransferase 1 (Dgat1, Q9ERM3)

## Metabolites
Coenzyme A; DG(21:0/i-12:0/0:0); Dihydroxyacetone phosphate; Glycerol 3-phosphate; Heneicosanoyl-CoA; Hydrogen Ion; Isododecanoyl-CoA; Isoeicosanoyl-CoA; LPA(21:0/0:0); NAD; NADH; PA(21:0/i-12:0); Phosphate; TG(21:0/i-12:0/i-20:0); Water

## Steps
1. NADH + Dihydroxyacetone phosphate + Hydrogen Ion => NAD + Glycerol 3-phosphate; catalysed by Glycerol-3-phosphate dehydrogenase [NAD(+)], cytoplasmic (Gpd1l)
2. Heneicosanoyl-CoA + Glycerol 3-phosphate => Coenzyme A + LPA(21:0/0:0); catalysed by Glycerol-3-phosphate acyltransferase 2, mitochondrial (Gpat2)
3. Transport: LPA(21:0/0:0) [Mitochondrial Outer Membrane] => LPA(21:0/0:0) [Endoplasmic Reticulum Membrane]
4. LPA(21:0/0:0) + Isododecanoyl-CoA => Coenzyme A + PA(21:0/i-12:0); catalysed by 1-acylglycerol-3-phosphate O-acyltransferase 1
5. PA(21:0/i-12:0) + Water => Phosphate + DG(21:0/i-12:0/0:0); catalysed by Lipin 2
6. Isoeicosanoyl-CoA + DG(21:0/i-12:0/0:0) => Coenzyme A + TG(21:0/i-12:0/i-20:0); catalysed by Diacylglycerol O-acyltransferase (Dgat1)

## Linked pathways
Glycolysis via Dihydroxyacetone phosphate

## References
PMID 15057822, PMID 22673903

Pathway: De Novo Triacylglycerol Biosynthesis TG(21:0/i-12:0/i-20:0) (SMP0105983, PW107024)